Glyoxylate and dicarboxylate metabolism in Bacillus subtilis subsp. spizizenii (strain TU-B-10)
Subsystem of Path2Models BMID000000141521, a genome-scale metabolic model of Bacillus subtilis subsp. spizizenii (strain TU-B-10). It holds 24 reactions and 27 genes.
The model assigns no subsystems; reactions are grouped by the KEGG pathway of their KEGG reaction, so a group may be only a fragment of its pathway. Arrows are two-way because the pipeline did not curate directions.

1. isocitrate hydro-lyase (cis-aconitate-forming) (MNXR30609_i), EC 4.2.1.3
   H2O + cis-aconitate(3-) <-> isocitrate(3-)  (intracellular)
   Genes: acnA

2. citrate hydro-lyase (cis-aconitate-forming) (MNXR443_i), EC 4.2.1.3, 4.2.1.4
   H2O + cis-aconitate(3-) <-> citrate  (intracellular)
   Genes: acnA

3. acetyl-CoA:oxaloacetate C-acetyltransferase (thioester-hydrolysing) (MNXR1298_i), EC 2.3.3.1, 2.3.3.3, 4.1.3.7
   H2O + acetyl-CoA(4-) + oxaloacetate <-> H(+) + CoA + citrate  (intracellular)
   Genes: citA or mmgD or citZ

4. Acetyl-CoA:acetyl-CoA C-acetyltransferase (MNXR341_i), EC 2.3.1.16, 2.3.1.9
   CoA + acetoacetyl-CoA(4-) <-> 2 acetyl-CoA(4-)  (intracellular)
   Genes: GYO_RS28015 or mmgA

5. L-Glutamate:ammonia ligase (ADP-forming) (MNXR32767_i), EC 6.3.1.2
   H(+) + L-glutamine zwitterion + ADP + phosphate <-> NH4(+) + ATP + L-glutamate  (intracellular)
   Genes: glnA or GYO_RS23760 or glsA

6. glycine synthase (MNXR2758_i), EC 1.4.4.2, 1.8.1.4, 2.1.2.10
   glycine + (6S)-5,6,7,8-tetrahydrofolate + NAD(+) <-> NADH(2-) + CO(2) + NH4(+) + (6R)-5,10-methylenetetrahydrofolate  (intracellular)
   Genes: gcvH or gcvT

7. Oxalate carboxy-lyase (MNXR3998_i), EC 4.1.1.2
   H(+) + oxalate(2-) <-> CO(2) + formate  (intracellular)
   Genes: oxdD or oxdC

8. Formate:NAD+ oxidoreductase (MNXR2200_i), EC 1.2.1.2
   formate + NAD(+) <-> NADH(2-) + CO(2)  (intracellular)
   Genes: fdhF or fdhF

9. (S)-malate:NAD+ oxidoreductase (MNXR3464_i), EC 1.1.1.299, 1.1.1.37, 1.1.1.38
   H(+) + NADH(2-) + oxaloacetate <-> NAD(+) + (S)-malate  (intracellular)
   Genes: mdh

10. meso-tartrate:NAD+ oxidoreductase (MNXR7120_i), EC 1.1.1.93, 1.3.1.7
   H(+) + NADH(2-) + 2-hydroxy-3-oxosuccinate(2-) <-> (2R,3S)-tartrate + NAD(+)  (intracellular)
   Genes: GYO_RS24600

11. R06180 (MNXR16467_i), EC 1.1.1.93
   H(+) + NADH(2-) + 2-hydroxy-3-oxosuccinate(2-) <-> NAD(+) + L-tartrate  (intracellular)
   Genes: GYO_RS24600

12. Glycolate:NAD+ oxidoreductase (MNXR2759_i), EC 1.1.1.26, 1.1.1.29, 1.1.1.79
   H(+) + NADH(2-) + glyoxylate <-> glycolate + NAD(+)  (intracellular)
   Genes: glcD or GYO_RS36405

13. Glycolate:oxygen 2-oxidoreductase (MNXR2764_i), EC 1.1.3.-, 1.1.3.15
   hydrogen peroxide + glyoxylate <-> glycolate + dioxygen  (intracellular)
   Genes: glcD or GYO_RS36405

14. glycolate:NADP+ oxidoreductase (MNXR2760_i), EC 1.1.1.26, 1.1.1.79
   H(+) + NADPH + glyoxylate <-> glycolate + NADP(+)  (intracellular)
   Genes: glcD or GYO_RS36405

15. glycolate:acceptor 2-oxidoreductase (MNXR56637_i), EC 1.1.99.14
   AH2 + glyoxylate <-> glycolate + an oxidized electron acceptor  (intracellular)
   Genes: glcD or GYO_RS36405

16. hydrogen-peroxide:hydrogen-peroxide oxidoreductase (MNXR1045_i), EC 1.11.1.21, 1.11.1.6
   2 H2O + dioxygen <-> 2 hydrogen peroxide  (intracellular)
   Genes: katA or katX or GYO_RS42075

17. 10-Formyltetrahydrofolate amidohydrolase (MNXR2317_i), EC 3.5.1.10
   H2O + 10-formyltetrahydrofolate(2-) <-> H(+) + formate + (6S)-5,6,7,8-tetrahydrofolate  (intracellular)
   Genes: purU

18. 5,10-Methylenetetrahydrofolate:glycine hydroxymethyltransferase (MNXR2619_i), EC 2.1.2.1
   (6R)-5,10-methylenetetrahydrofolate + H2O + glycine <-> L-serine + (6S)-5,6,7,8-tetrahydrofolate  (intracellular)
   Genes: glyA or gcvT

19. L-Serine:glyoxylate aminotransferase (MNXR5465_i), EC 2.6.1.45
   L-serine + glyoxylate <-> glycine + 3-hydroxypyruvate  (intracellular)
   Genes: glyA

20. ATP:(R)-glycerate 3-phosphotransferase (MNXR2756_i), EC 2.7.1.31
   H(+) + 3-phospho-D-glycerate + ADP <-> D-glycerate + ATP  (intracellular)
   Genes: GYO_RS42535

21. Methylmalonyl-CoA epimerase (MNXR3601_i), EC 5.1.99.1
   (R)-methylmalonyl-CoA(5-) <-> (S)-methylmalonyl-CoA(5-)  (intracellular)
   Genes: mce

22. Propanoyl-CoA:carbon-dioxide ligase (ADP-forming) (MNXR4384_i), EC 6.4.1.3
   H(+) + (S)-methylmalonyl-CoA(5-) + ADP + phosphate <-> ATP + bicarbonate + propionyl-CoA(4-)  (intracellular)
   Genes: GYO_RS34155

23. 4-hydroxy-2-oxoglutarate glyoxylate-lyase (pyruvate-forming) (MNXR1487_i), EC 4.1.1.3, 4.1.2.14, 4.1.3.16
   pyruvate + glyoxylate <-> 4-hydroxy-2-oxoglutarate(2-)  (intracellular)
   Genes: eda

24. (2S)-ethylmalonyl-CoA epimerase (MNXR61288_i), EC 5.1.99.1
   (2S)-ethylmalonyl-CoA <-> (S)-ethylmalonyl-CoA  (intracellular)
   Genes: mce

Genes: acnA, citA, mmgD, citZ, mdh, GYO_RS28015, mmgA, glnA, GYO_RS23760, glsA, GYO_RS42535, glyA, gcvT, mce, GYO_RS34155, eda, purU, glcD, GYO_RS36405, oxdD, oxdC, fdhF, GYO_RS24600, gcvH, katA, katX, GYO_RS42075